Path2Models BMID000000141953: DDT degradation
Organism: Campylobacter jejuni subsp. jejuni serotype O:6 (strain 81116 / NCTC 11828)
2 reactions and 1 gene.
The model assigns no subsystems; reactions are grouped by the KEGG pathway of their KEGG reaction, so a group may be only a fragment of its pathway. Arrows are two-way because the pipeline did not curate directions.

1. R05395 (MNXR16065_i), EC 1.3.1.-
   H(+) + NADH(2-) + 2,3-dihydroxy-DDT <-> (1S,2S)-DDT-2,3-dihydrodiol + NAD(+)  (intracellular)
   Genes: C8J_0339

2. R05396 (MNXR16066_i), EC 1.3.1.-
   H(+) + 2,3-dihydroxy-DDT + NADPH <-> (1S,2S)-DDT-2,3-dihydrodiol + NADP(+)  (intracellular)
   Genes: C8J_0339